One subsystem of Psychrobacter_sp_A36_bc80_testmultiplegenomes (TheMEMOLab/SalmonMicrobialGenomeAtlas_SMGA), a genome-scale metabolic model of an organism or community that the file does not name: 3 reactions and 4 genes.

1. Nitrous-oxide:(acceptor) oxidoreductase (NO-forming)
   Menaquinol 8 [cytosol] + 2 Nitric oxide [extracellular space] <=> Water [extracellular space] + Menaquinone 8 [cytosol] + Nitrous oxide [extracellular space]
   Genes: Psychrobacter_sp._A36_bc80__testmultiplegenomes.RAST.CDS.1837 or Psychrobacter_sp._A36_bc80__testmultiplegenomes.RAST.CDS.1836 or Psychrobacter_sp._A36_bc80__testmultiplegenomes.RAST.CDS.1838

2. nitric oxide dioxygenase, EC 1.14.12.17
   Nicotinamide adenine dinucleotide - reduced + 2 Nitric oxide + 2 O2 => proton + Nicotinamide adenine dinucleotide + 2 Nitrate  (cytosol)
   Genes: Psychrobacter_sp._A36_bc80__testmultiplegenomes.RAST.CDS.2135

3. nitric oxide dioxygenase, EC 1.14.12.17
   Nicotinamide adenine dinucleotide phosphate - reduced + 2 Nitric oxide + 2 O2 => proton + Nicotinamide adenine dinucleotide phosphate + 2 Nitrate  (cytosol)
   Genes: Psychrobacter_sp._A36_bc80__testmultiplegenomes.RAST.CDS.2135

Subsystem: Nitrogen metabolism